A KEGG organism pathway
Organism: Ralstonia pseudosolanacearum RS 476 (Prokaryotes > Bacteria > Betaproteobacteria > Ralstonia)
The steps and any description are KEGG's general ones. This genome's genes are matched to them by orthology.
Only part of this genome's gene assignments is listed here.

Reaction sequence 1
1. Pimeloyl-[acyl-carrier protein] => 8-Amino-7-oxononanoate. Pimeloyl-[acyl-carrier protein] + L-Alanine <=> 8-Amino-7-oxononanoate + Acyl-carrier protein + CO2 (R10124, EC 2.3.1.47). Catalysed by 8-amino-7-oxononanoate synthase: bioF (CDC45_07615).
2. New starting compound: Pimeloyl-CoA => 8-Amino-7-oxononanoate. Pimeloyl-CoA + L-Alanine <=> 8-Amino-7-oxononanoate + CoA + CO2 (R03210, EC 2.3.1.47). Catalysed by 8-amino-7-oxononanoate synthase: bioF.
3. 8-Amino-7-oxononanoate => 7,8-Diaminononanoate. S-Adenosyl-L-methionine + 8-Amino-7-oxononanoate <=> S-Adenosyl-4-methylthio-2-oxobutanoate + 7,8-Diaminononanoate (R03231, EC 2.6.1.62). Catalysed by adenosylmethionine---8-amino-7-oxononanoate aminotransferase: CDC45_07610.
4. 7,8-Diaminononanoate => Dethiobiotin. ATP + 7,8-Diaminononanoate + CO2 <=> ADP + Orthophosphate + Dethiobiotin (R03182, EC 6.3.3.3). Catalysed by dethiobiotin synthetase: bioD (CDC45_07620).
5. Dethiobiotin => Biotin. Dethiobiotin + Sulfur donor + 2 S-Adenosyl-L-methionine + 2 e- + 2 H+ <=> Biotin + 2 L-Methionine + 2 5'-Deoxyadenosine (R01078, EC 2.8.1.6). Catalysed by biotin synthase: bioB (CDC45_01370).

Reaction sequence 2 (genes listed for only part of it)
1. Malonyl-[acyl-carrier protein] => Malonyl-[acp] methyl ester. S-Adenosyl-L-methionine + Malonyl-[acyl-carrier protein] <=> S-Adenosyl-L-homocysteine + Malonyl-[acp] methyl ester (R09543, EC 2.1.1.197). Catalysed by malonyl-CoA O-methyltransferase: CDC45_01845.
2. Malonyl-[acp] methyl ester => 3-Ketoglutaryl-[acp] methyl ester. Malonyl-[acp] methyl ester + Malonyl-[acyl-carrier protein] <=> 3-Ketoglutaryl-[acp] methyl ester + CO2 + Acyl-carrier protein (R10115, EC 2.3.1.179, 2.3.1.41). Catalysed by 3-oxoacyl-[acyl-carrier-protein] synthase I: CDC45_02195, CDC45_19410, CDC45_19430; 3-oxoacyl-[acyl-carrier-protein] synthase II: fabF (CDC45_05385), CDC45_19415.
3. 3-Ketoglutaryl-[acp] methyl ester => 3-Hydroxyglutaryl-[acp] methyl ester. 3-Ketoglutaryl-[acp] methyl ester + NADPH + H+ <=> 3-Hydroxyglutaryl-[acp] methyl ester + NADP+ (R10116, EC 1.1.1.100). Catalysed by 3-oxoacyl-[acyl-carrier protein] reductase: CDC45_02235, CDC45_02770, fabG (CDC45_05375), CDC45_11155, fabG (CDC45_11980), CDC45_19135, CDC45_19420.
4. 3-Hydroxyglutaryl-[acp] methyl ester => Enoylglutaryl-[acp] methyl ester. 3-Hydroxyglutaryl-[acp] methyl ester <=> Enoylglutaryl-[acp] methyl ester + H2O (R10117, EC 4.2.1.59). Catalysed by 3-hydroxyacyl-[acyl-carrier-protein] dehydratase: fabZ (CDC45_07285).
5. Enoylglutaryl-[acp] methyl ester => Glutaryl-[acp] methyl ester. Enoylglutaryl-[acp] methyl ester + NADPH + H+ <=> Glutaryl-[acp] methyl ester + NADP+ (R10118, EC 1.3.1.10). Catalysed by enoyl-[acyl-carrier protein] reductase I: CDC45_06020.
6. Glutaryl-[acp] methyl ester => 3-Ketopimeloyl-[acp] methyl ester. Glutaryl-[acp] methyl ester + Malonyl-[acyl-carrier protein] <=> 3-Ketopimeloyl-[acp] methyl ester + CO2 + Acyl-carrier protein (R10119, EC 2.3.1.179, 2.3.1.41). Catalysed by 3-oxoacyl-[acyl-carrier-protein] synthase I: CDC45_02195, CDC45_19410, CDC45_19430; 3-oxoacyl-[acyl-carrier-protein] synthase II: fabF, CDC45_19415.
7. 3-Ketopimeloyl-[acp] methyl ester => 3-Hydroxypimeloyl-[acp] methyl ester. 3-Ketopimeloyl-[acp] methyl ester + NADPH + H+ <=> 3-Hydroxypimeloyl-[acp] methyl ester + NADP+ (R10120, EC 1.1.1.100). Catalysed by 3-oxoacyl-[acyl-carrier protein] reductase: CDC45_02235, CDC45_02770, fabG, CDC45_11155, CDC45_19135, CDC45_19420.
8. 3-Hydroxypimeloyl-[acp] methyl ester => Enoylpimeloyl-[acp] methyl ester. 3-Hydroxypimeloyl-[acp] methyl ester <=> Enoylpimeloyl-[acp] methyl ester + H2O (R10121, EC 4.2.1.59). Catalysed by 3-hydroxyacyl-[acyl-carrier-protein] dehydratase: fabZ.
9. Enoylpimeloyl-[acp] methyl ester => Pimeloyl-[acyl-carrier protein] methyl ester. Enoylpimeloyl-[acp] methyl ester + NADPH + H+ <=> Pimeloyl-[acyl-carrier protein] methyl ester + NADP+ (R10122, EC 1.3.1.10). Catalysed by enoyl-[acyl-carrier protein] reductase I: CDC45_06020.
10. Pimeloyl-[acyl-carrier protein] methyl ester => Pimeloyl-[acyl-carrier protein]. Reaction R09725.

Further reactions
- 8-Amino-7-(carboxyamino)nonanoate => Dethiobiotin. 8-Amino-7-(carboxyamino)nonanoate + ATP <=> Dethiobiotin + ADP + Orthophosphate (R12934, EC 6.3.3.3). Catalysed by dethiobiotin synthetase: bioD.
- Biotin => Biotinyl-5'-AMP. ATP + Biotin <=> Diphosphate + Biotinyl-5'-AMP (R01074, EC 6.3.4.15). Catalysed by BirA family transcriptional regulator, biotin operon repressor / biotin---[acetyl-CoA-carboxylase] ligase: CDC45_01605.
- Biotinyl-5'-AMP => Holo-[carboxylase]. Biotinyl-5'-AMP + Apo-[carboxylase] <=> AMP + Holo-[carboxylase] (R05145, EC 6.3.4.15). Catalysed by BirA family transcriptional regulator, biotin operon repressor / biotin---[acetyl-CoA-carboxylase] ligase: CDC45_01605.

This pathway is Biotin metabolism - Ralstonia pseudosolanacearum RS 476.
KEGG pathway rpu00780
Class: Metabolism > Metabolism of cofactors and vitamins

Biotin (vitamin H or vitamin B7) is the essential cofactor of biotin-dependent carboxylases, such as pyruvate carboxylase and acetyl-CoA carboxylase. Mammals cannot synthesize biotin, while in bacteria, fungi, and plants it is synthesized from pimelate thioester through different pathways. In E. coli and many organisms, pimelate thioester is derived from malonyl-ACP. The pathway starts with the methylation to malonyl-ACP methyl ester, followed by the fatty acid chain elongation cycle to form pimeloyl-ACP methyl ester, which is then demethylated to form pimeloyl-ACP. Pimeloyl-ACP is converted to biotin through the final four steps in the biotin bicyclic ring assembly, which are conserved among biotin-producing organisms. In B. subtilis, biotin is derived from pimeloyl-ACP formed by oxidative cleavage of long-chain acyl-ACPs. Some bacteria synthesize biotin from pimeloyl-CoA derived from pimelate. Biotin is covalently attached to biotin-dependent carboxylase by biotin protein ligase, also known as holocarboxylase synthase in mammals, to form an active holocarboxylase. After degradation of the biotinylated carboxylase into biocytin, it is further degraded by biotinidase to release free biotin, which is recycled in holocarboxylase synthesis. Biotin is catabolized by beta-oxidation of the valeric acid side chain or oxidation of sulfur in the heterocyclic ring.

Modules complete in this genome
- Biotin biosynthesis, pimeloyl-ACP/CoA => biotin (M00123)
